Cardiolipin Biosynthesis CL(20:3(11Z,14Z,17Z)/18:0/14:0/16:0) (SMP0238348)

Organism: Homo sapiens
Category: Metabolite Pathway / Metabolic

Reactions among these elements:
1. Dihydroxyacetone phosphate + NADH => Glycerol 3-phosphate + NAD; enzyme: Glycerol-3-phosphate dehydrogenase [NAD(+)], cytoplasmic (GPD1)

Proteins:
Glycerol-3-phosphate dehydrogenase [NAD(+)], cytoplasmic (GPD1, P21695); 1-Acyl-sn-glycerol-3-phosphate acyltransferase epsilon (AGPAT5, Q9NUQ2); Phosphatidate cytidylyltransferase 2 (CDS2, O95674); CDP-diacylglycerol--glycerol-3-phosphate 3-phosphatidyltransferase, mitochondrial (PGS1, Q32NB8); Phosphatidylglycerophosphatase and protein-tyrosine phosphatase 1 (PTPMT1, Q8WUK0); Cardiolipin synthase (CRLS1, Q9UJA2); Glycerol-3-phosphate acyltransferase

Genes in the diagram:
GPAM

Metabolites:
CDP-DG(14:0/16:0); Coenzyme A; Cytidine monophosphate; Cytidine triphosphate; Dihydroxyacetone phosphate; Eicosatrienoyl-CoA; Glycerol 3-phosphate; Hydrogen Ion; NAD; NADH; PG(16:0/16:0); Phosphate; Pyrophosphate; Stearoyl-CoA; Water

Summary:
Cardiolipin (CL) is an important component of the inner mitochondrial membrane where it constitutes about 20% of the total lipid composition. It is essential for the optimal function of numerous enzymes that are involved in mitochondrial energy metabolism (Wikipedia). Cardiolipin biosynthesis occurs mainly in the mitochondria, but there also exists an alternative synthesis route for CDP-diacylglycerol that takes place in the endoplasmic reticulum. This second route may supplement this pathway. All membrane-localized enzymes are coloured dark green in the image. First, dihydroxyacetone phosphate (or glycerone phosphate) from glycolysis is used by the cytosolic enzyme glycerol-3-phosphate dehydrogenase [NAD(+)] to synthesize sn-glycerol 3-phosphate. Second, the mitochondrial outer membrane enzyme glycerol-3-phosphate acyltransferase esterifies an acyl-group to the sn-1 position of sn-glycerol 3-phosphate to form 1-acyl-sn-glycerol 3-phosphate (lysophosphatidic acid or LPA). Third, the enzyme 1-acyl-sn-glycerol-3-phosphate acyltransferase converts LPA into phosphatidic acid (PA or 1,2-diacyl-sn-glycerol 3-phosphate) by esterifying an acyl-group to the sn-2 position of the glycerol backbone. PA is then transferred to the inner mitochondrial membrane to continue cardiolipin synthesis. Fourth, magnesium-dependent phosphatidate cytidylyltransferase catalyzes the conversion of PA into CDP-diacylglycerol. Fifth, CDP-diacylglycerol--glycerol-3-phosphate 3-phosphatidyltransferase synthesizes phosphatidylglycerophosphate (PGP). Sixth, phosphatidylglycerophosphatase and protein-tyrosine phosphatase dephosphorylates PGP to form phosphatidylglycerol (PG). Last, cardiolipin synthase catalyzes the synthesis of cardiolipin by transferring a phosphatidyl group from a second CDP-diacylglycerol to PG. It requires a divalent metal cation cofactor.

References:
PMID 16678169, PMID 21173190, PMID 22409430, PMID 18238778, PMID 16460752, PMID 24549054, PMID 7772607, PMID 14702039, PMID 17974005